Inositol phosphate metabolism in an organism or community that the file does not name
Subsystem of SRR9206217.asm1 (Gibbons-Lab/2021_microbiome_course_data), a genome-scale metabolic model of an organism or community that the file does not name. It holds 3 reactions and 1 gene.
The model file names no subsystems; reactions are grouped by the subsystem or pathway that their identifiers have in BiGG, VMH, KEGG or MetaCyc, so a group may be only a fragment of its pathway.

1. Myo Inositol 1 phosphate synthase (MI1PS), EC 5.5.1.4
   D-Glucose 6-phosphate → 1D-myo-Inositol 1-phosphate  (cytosol)

2. 1D-myo-inositol-3-phosphate lyase (isomerizing) (MI3PS), EC 5.5.1.4
   D-Glucose 6-phosphate ⇌ 1D-myo-Inositol 3-phosphate  (cytosol)

3. 1D-myo-Inositol 3-phosphate phosphohydrolase (MI3PP), EC 3.1.3.25
   H2O + 1D-myo-Inositol 3-phosphate → Myo-Inositol + Phosphate  (cytosol)
   Genes: k141_104_69